Cell wall biosynthesis in Eubacterium cylindroides T2-87
Subsystem of AGORA 1.03 Eubacterium cylindroides T2-87, a genome-scale metabolic model of Eubacterium cylindroides T2-87. It holds 50 reactions and 23 genes.

reaction | equation | compartment | EC | gene rule | PMID
CDP-glycerol polyglycerophosphate glycerophosphotransferase | N-Acetyl-beta-D-mannosaminyl-1,4-N-acetyl-D- glucosaminyldiphosphoundecaprenol + 45 CDPglycerol ⇌ 45 CMP + 45 proton + Prenol-45n teichoic acid | cytosol | - | unknown gene and (g.3100.peg.1016 or g.3100.peg.1154 or g.3100.peg.1684) | -
D-alanine-polyphosphoribitol ligase | 45 D-alanine + 45 ATP + Prenol-45n teichoic acid → 45 AMP + 45 Water + 45 Diphosphate + Prenol-45n teichoic acid-alanine substituted | cytosol | - | - | -
Teichoic acid D-alanine substituted export | Peptidoglycan polymer (n-1 subunits) + Prenol-45n teichoic acid-alanine substituted ⇌ glycerol teichoic acid (n=45), linked, D-ala substituted + Undecaprenyl phosphate | cytosol | - | (g.3100.peg.1178 or g.3100.peg.1565) and unknown gene | -
UDP-N-acetylglucosamine:undecaprenylphosphate N-acetylglucosamine -1-phosphate transferase | UDP-N-acetyl-alpha-D-glucosamine(2-) + Undecaprenyl phosphate → UMP + Undecaprenyl diphospho N-acetyl-glucosamine | cytosol | - | g.3100.peg.1637 or g.3100.peg.1223 | -
Minor teichoic acid synthesis (n=30) | Water + 30 UDP-N-acetyl-D-galactosamine(2-) + 30 UDPglucose ⇌ minor teichoic acid (acetylgalactosamine glucose phosphate, n=30) + 30 UDP + 30 UMP | cytosol | - | - | -
phospho-N-acetylmuramoyl-pentapeptide-transferase (gamma-glutamate) | UDP-N-acetylmuramoyl-L-alanyl-gamma-D-glutamyl-L-lysyl-D-alanyl-D-alanine + Undecaprenyl phosphate → Undecaprenyl-diphospho-N-acetylmuramoyl-L-alanyl-gamma-D-glutamyl-L-lysyl-D-alanyl-D-alanine + UMP | cytosol | 2.7.8.13 | g.3100.peg.197 | -
UDP-N-acetylglucosamine-N-acetylmuramyl-(pentapeptide)pyrophosphoryl-undecaprenol N-acetylglucosamine transferase | Undecaprenyl-diphospho-N-acetylmuramoyl-L-alanyl-gamma-D-glutamyl-L-lysyl-D-alanyl-D-alanine + UDP-N-acetyl-alpha-D-glucosamine(2-) → proton + Undecaprenyl-diphospho-N-acetylmuramoyl-(N-acetylglucosamine)-L-alanyl-gamma-D-glutamyl-L-lysyl-D-alanyl-D-alanine + UDP | cytosol | 2.4.1.227 | g.3100.peg.722 | -
glutamine synthetase (uaaGgla) | ATP + Ammonium + Undecaprenyl-diphospho-N-acetylmuramoyl-(N-acetylglucosamine)-L-alanyl-gamma-D-glutamyl-L-lysyl-D-alanyl-D-alanine → ADP + proton + hydrogenphosphate + Undecaprenyl-diphospho-N-acetylmuramoyl-(N-acetylglucosamine)-L-alanyl-D-isoglutaminyl-L-lysyl-D-alanyl-D-alanine | cytosol | 6.3.1.2, 6.3.5.- | g.3100.peg.1034 | -
phospho-N-acetylmuramoyl-pentapeptide-transferase (meso-2,6-diaminopimelate) | Undecaprenyl phosphate + UDP-N-acetylmuramoyl-L-alanyl-D-glutamyl-meso-2,6-diaminopimeloyl-D-alanyl-D-alanine → Undecaprenyl-diphospho-N-acetylmuramoyl-L-alanyl-D-glutamyl-meso-2,6-diaminopimeloyl-D-alanyl-D-alanine + UMP | cytosol | 2.7.8.13 | g.3100.peg.197 | -
UDP-N-acetylglucosamine-N-acetylmuramyl-(pentapeptide)pyrophosphoryl-undecaprenol N-acetylglucosamine transferase | UDP-N-acetyl-alpha-D-glucosamine(2-) + Undecaprenyl-diphospho-N-acetylmuramoyl-L-alanyl-D-glutamyl-meso-2,6-diaminopimeloyl-D-alanyl-D-alanine → proton + Undecaprenyl-diphospho-N-acetylmuramoyl-(N-acetylglucosamine)-L-ala-D-glu-meso-2,6-diaminopimeloyl-D-ala-D-ala + UDP | cytosol | 2.4.1.227 | g.3100.peg.722 | -
glutamine synthetase (uaagmda) | ATP + Ammonium + Undecaprenyl-diphospho-N-acetylmuramoyl-(N-acetylglucosamine)-L-ala-D-glu-meso-2,6-diaminopimeloyl-D-ala-D-ala → ADP + proton + hydrogenphosphate + Undecaprenyl-diphospho-N-acetylmuramoyl-(N-acetylglucosamine)-L-alanyl-D-glutaminyl-meso-2,6-diaminopimeloyl-D-alanyl-D-alanine | cytosol | 6.3.1.2 | g.3100.peg.1034 | -
Peptidoglycan subunit synthesis | Peptidoglycan polymer (n-1 subunits) + proton + Undecaprenyl-diphospho-N-acetylmuramoyl-(N-acetylglucosamine)-L-ala-D-glu-meso-2,6-diaminopimeloyl-D-ala-D-ala → Peptidoglycan polymer (n subunits) + carbon dioxide + Undecaprenyl diphosphate | cytosol | - | g.3100.peg.533 or g.3100.peg.158 | -
undecaprenyl-diphosphatase | Water + Undecaprenyl diphosphate → proton + hydrogenphosphate + Undecaprenyl phosphate | cytosol | - | g.3100.peg.857 or g.3100.peg.530 or g.3100.peg.125 | -
Teichoic acid glucose substituted export | Peptidoglycan polymer (n-1 subunits) + Prenol-45n teichoic acid-glucose substituted ⇌ glycerol teichoic acid (n=45), linked, glucose substituted + Undecaprenyl phosphate | cytosol | - | (g.3100.peg.1178 or g.3100.peg.1565) and unknown gene | -
Teichoic acid unsubstituted export | Peptidoglycan polymer (n-1 subunits) + Prenol-45n teichoic acid ⇌ glycerol teichoic acid (n=45), linked, unsubstituted + Undecaprenyl phosphate | cytosol | - | (g.3100.peg.1178 or g.3100.peg.1565) and unknown gene | -
Polyglycerol-phosphate alpha-glucosyltransferase | Prenol-45n teichoic acid + 45 UDPglucose ⇌ 45 proton + Prenol-45n teichoic acid-glucose substituted + 45 UDP | cytosol | - | - | -
glucosamine-1-phosphate N-acetyltransferase | Acetyl-CoA + D-Glucosamine 1-phosphate → N-Acetyl-D-glucosamine 1-phosphate + Coenzyme A + proton | cytosol | 2.3.1.157, 2.3.1.4 | g.3100.peg.607 or g.3100.peg.1058 | -
glutamine synthetase (uaaAgld) | ATP + Ammonium + Undecaprenyl-diphospho-N-acetylmuramoyl-(N-acetylglucosamine)-L-alanyl-D-glutamyl-L-lysyl-D-alanyl-D-alanine → ADP + proton + hydrogenphosphate + Undecaprenyl-diphospho-N-acetylmuramoyl-(N-acetylglucosamine)-L-alanyl-D-glutaminyl-L-lysyl-D-alanyl-D-alanine | cytosol | 6.3.1.2 | g.3100.peg.1034 | -
Hexadecanoyl(palmitoyl)-glycerol-3-phosphate O-acyltransferase | Glycerol 3-phosphate + fa6coa,Iso-C16:0 CoA Isohexadecanoyl-CoA ⇌ 1-hexadecanoyl-sn-glycerol 3-phosphate + Coenzyme A | cytosol | - | g.3100.peg.697 and unknown gene | -
isoheptadecanoyl-UDP-glucosyltransferase (monoglucosyl) | 1,2-Diisoheptadecanoyl-sn-glycerol + UDPglucose ⇌ proton + Monoglucosyl-1,2 diisoheptadecanoylglycerol + UDP | cytosol | - | - | -
isoheptadecanoyl-UDP-glucosyltransferase (diglucosyl) | Monoglucosyl-1,2 diisoheptadecanoylglycerol + UDPglucose ⇌ Diglucosyl-1,2 diisoheptadecanoylglycerol + proton + UDP | cytosol | - | - | -
isoheptadecanoyl-lipoteichoic acid synthesis (n=24), linked, unsubstituted | 24 CDPglycerol + Diglucosyl-1,2 diisoheptadecanoylglycerol ⇌ 24 CMP + 24 proton + Isoheptadecanoyllipoteichoic acid (n=24), linked, unsubstituted | cytosol | - | - | -
Isoheptadecanoyl-lipoteichoic acid synthesis n=24 linked glucose substituted | Isoheptadecanoyllipoteichoic acid (n=24), linked, unsubstituted + 24 UDPglucose ⇌ 24 proton + Isoheptadecanoyllipoteichoic acid (n=24), linked, glucose substituted + 24 UDP | cytosol | - | - | -
Isoheptadecanoyl-lipoteichoic acid synthesis n=24 unlinked D-alanine substituted | 24 D-alanine + 24 ATP + Isoheptadecanoyllipoteichoic acid (n=24), linked, unsubstituted → 24 AMP + 24 Water + Isoheptadecanoyllipoteichoic acid (n=24), linked, D-alanine substituted + 24 Diphosphate | cytosol | - | - | -
isoheptadecanoyl-lipoteichoic acid synthesis (n=24), linked, N-acetylglucosamine substituted | Isoheptadecanoyllipoteichoic acid (n=24), linked, unsubstituted + 24 UDP-N-acetyl-alpha-D-glucosamine(2-) ⇌ 24 proton + Isoheptadecanoyllipoteichoic acid (n=24), linked, N-acetyl-D-glucosamine + 24 UDP | cytosol | - | g.3100.peg.1637 or g.3100.peg.1223 | -
Stearoyl-glycerol-3-phosphate O-acyltransferase | Glycerol 3-phosphate + Stearoyl-CoA (n-C18:0CoA) → 1-octadecanoyl-sn-glycerol 3-phosphate + Coenzyme A | cytosol | - | g.3100.peg.697 and unknown gene | -
Stearoyl-UDP-glucosyltransferase monoglucosyl | 1,2-Diacyl-sn-glycerol (dioctadecanoyl, n-C18:0) + UDPglucose → proton + Monoglucosyl-1,2 distearoylglycerol + UDP | cytosol | - | - | -
Stearoyl-UDP-glucosyltransferase diglucosyl | Monoglucosyl-1,2 distearoylglycerol + UDPglucose → Diglucosyl-1,2 distearoylglycerol + proton + UDP | cytosol | - | - | -
stearoyl-lipoteichoic acid synthesis (n=24), linked, unsubstituted | 24 CDPglycerol + Diglucosyl-1,2 distearoylglycerol ⇌ 24 CMP + 24 proton + Stearoyllipoteichoic acid (n=24), linked, unsubstituted | cytosol | - | - | -
Stearoyl-lipoteichoic acsd synthesis n=24 linked glucose substituted | Stearoyllipoteichoic acid (n=24), linked, unsubstituted + 24 UDPglucose ⇌ 24 proton + Stearoyllipoteichoic acid (n=24), linked, glucose substituted + 24 UDP | cytosol | - | - | -
Stearoyl-lipoteichoic acid synthesis n=24 unlinked D-alanine substituted | 24 D-alanine + 24 ATP + Stearoyllipoteichoic acid (n=24), linked, unsubstituted → 24 AMP + 24 Water + 24 Diphosphate + Stearoyllipoteichoic acid (n=24), linked, D-alanine substituted | cytosol | - | - | -
stearoyl-lipoteichoic acid synthesis (n=24), linked, N-acetylglucosamine substituted | Stearoyllipoteichoic acid (n=24), linked, unsubstituted + 24 UDP-N-acetyl-alpha-D-glucosamine(2-) ⇌ 24 proton + Stearoyllipoteichoic acid (n=24), linked, N-acetyl-D-glucosamine + 24 UDP | cytosol | - | g.3100.peg.1637 or g.3100.peg.1223 | -
Tetradecanoyl-CoA(myristoyl)-glycerol-3-phosphate O-acyltransferase | Glycerol 3-phosphate + Tetradecanoyl-CoA (n-C14:0CoA) ⇌ 1-tetradecanoyl-sn-glycerol 3-phosphate + Coenzyme A | cytosol | - | g.3100.peg.697 and unknown gene | -
DTDP-4-Dehydrorhamnose 3, 5-Epimerase | dTDP-4-dehydro-6-deoxy-alpha-D-glucose(2-) → dTDP-4-dehydro-6-deoxy-L-mannose(2-) | cytosol | 5.1.3.13 | g.3100.peg.785 | -
anteisoheptadecanoyl-lipoteichoic acid synthesis (n=24), linked, unsubstituted | 24 CDPglycerol + Diglucosyl-1,2 dianteisoheptadecanoylglycerol ⇌ Anteisoheptadecanoyllipoteichoic acid (n=24), linked, unsubstituted + 24 CMP + 24 proton | cytosol | - | - | -
Anteisoheptadecanoyl-lipoteichoic acid synthesis n=24 linked glucose substituted | Anteisoheptadecanoyllipoteichoic acid (n=24), linked, unsubstituted + 24 UDPglucose ⇌ Anteisoheptadecanoyllipoteichoic acid (n=24), linked, glucose substituted + 24 proton + 24 UDP | cytosol | - | - | -
Anteisoheptadecanoyl-lipoteichoic acid synthesis n=24 unlinked D-alanine substituted | Anteisoheptadecanoyllipoteichoic acid (n=24), linked, unsubstituted + 24 D-alanine + 24 ATP → Anteisoheptadecanoyllipoteichoic acid (n=24), linked, D-alanine substituted + 24 AMP + 24 Water + 24 Diphosphate | cytosol | - | - | -
anteisoheptadecanoyl-lipoteichoic acid synthesis (n=24), linked, N-acetylglucosamine substituted | Anteisoheptadecanoyllipoteichoic acid (n=24), linked, unsubstituted + 24 UDP-N-acetyl-alpha-D-glucosamine(2-) ⇌ Anteisoheptadecanoyllipoteichoic acid (n=24), linked, N-acetyl-D-glucosamine + 24 proton + 24 UDP | cytosol | - | g.3100.peg.1637 or g.3100.peg.1223 | -
myristoyl-lipoteichoic acid synthesis (n=24), linked, N-acetylglucosamine substituted | Myristoyllipoteichoic acid (n=24), linked, unsubstituted + 24 UDP-N-acetyl-alpha-D-glucosamine(2-) ⇌ 24 proton + Myristoyllipoteichoic acid (n=24), linked, N-acetyl-D-glucosamine + 24 UDP | cytosol | - | g.3100.peg.1637 or g.3100.peg.1223 | -
palmitoyl-lipoteichoic acid synthesis (n=24), linked, N-acetylglucosamine substituted | Palmitoyllipoteichoic acid (n=24), linked, unsubstituted + 24 UDP-N-acetyl-alpha-D-glucosamine(2-) ⇌ 24 proton + Palmitoyllipoteichoic acid (n=24), linked, N-acetyl-D-glucosamine + 24 UDP | cytosol | - | g.3100.peg.1637 or g.3100.peg.1223 | -
anteisopentadecanoyl-lipoteichoic acid synthesis (n=24), linked, N-acetylglucosamine substituted | Anteisopentadecanoyllipoteichoic acid (n=24), linked, unsubstituted + 24 UDP-N-acetyl-alpha-D-glucosamine(2-) ⇌ Anteisopentadecanoyllipoteichoic acid (n=24), linked, N-acetyl-D-glucosamine + 24 proton + 24 UDP | cytosol | - | g.3100.peg.1637 or g.3100.peg.1223 | -
isotetradecanoyl-lipoteichoic acid synthesis (n=24), linked, N-acetylglucosamine substituted | Isotetradecanoyllipoteichoic acid (n=24), linked, unsubstituted + 24 UDP-N-acetyl-alpha-D-glucosamine(2-) ⇌ 24 proton + Isotetradecanoyllipoteichoic acid (n=24), linked, N-acetyl-D-glucosamine + 24 UDP | cytosol | - | g.3100.peg.1637 or g.3100.peg.1223 | -
isopentadecanoyl-lipoteichoic acid synthesis (n=24), linked, N-acetylglucosamine substituted | Isopentadecanoyllipoteichoic acid (n=24), linked, unsubstituted + 24 UDP-N-acetyl-alpha-D-glucosamine(2-) ⇌ 24 proton + Isopentadecanoyllipoteichoic acid (n=24), linked, N-acetyl-D-glucosamine + 24 UDP | cytosol | - | g.3100.peg.1637 or g.3100.peg.1223 | -
isohexadecanoyl-lipoteichoic acid synthesis (n=24), linked, N-acetylglucosamine substituted | Isohexadecanoyllipoteichoic acid (n=24), linked, unsubstituted + 24 UDP-N-acetyl-alpha-D-glucosamine(2-) ⇌ 24 proton + Isohexadecanoyllipoteichoic acid (n=24), linked, N-acetyl-D-glucosamine + 24 UDP | cytosol | - | g.3100.peg.1637 or g.3100.peg.1223 | -
UDP-N-acetylenolpyruvoylglucosamine reductase | proton + Nicotinamide adenine dinucleotide phosphate - reduced + UDP-N-acetyl-3-O-(1-carboxyvinyl)-D-glucosamine → Nicotinamide adenine dinucleotide phosphate + UDP-N-acetylmuramate | cytosol | 1.3.1.98 | g.3100.peg.572 | -
UDP-N-acetylmuramoyl-L-alanine synthetase | L-alanine + ATP + UDP-N-acetylmuramate → ADP + proton + hydrogenphosphate + UDP-N-acetylmuramoyl-L-alanine | cytosol | 6.3.2.8 | g.3100.peg.1843 | -
UDP-N-acetylmuramoyl-L-alanyl-D-glutamate synthetase | ATP + D-Glutamate + UDP-N-acetylmuramoyl-L-alanine → ADP + proton + hydrogenphosphate + UDP-N-acetylmuramoyl-L-alanyl-D-glutamate | cytosol | 6.3.2.9 | g.3100.peg.917 | -
UDP-N-acetylmuramoyl-L-alanyl-D-glutamyl-meso-2,6-diaminopimelate synthetase | meso-2,6-Diaminoheptanedioate + ATP + UDP-N-acetylmuramoyl-L-alanyl-D-glutamate → ADP + proton + hydrogenphosphate + UDP-N-acetylmuramoyl-L-alanyl-D-gamma-glutamyl-meso-2,6-diaminopimelate | cytosol | 6.3.2.13 | - | -
UDP-N-acetylmuramoyl-L-alanyl-D-glutamyl-meso-2,6-diaminopimeloyl-D-alanyl-D-alanine synthetase | D-Alanyl-D-alanine + ATP + UDP-N-acetylmuramoyl-L-alanyl-D-gamma-glutamyl-meso-2,6-diaminopimelate → ADP + proton + hydrogenphosphate + UDP-N-acetylmuramoyl-L-alanyl-D-glutamyl-meso-2,6-diaminopimeloyl-D-alanyl-D-alanine | cytosol | 6.3.2.10 | g.3100.peg.889 | -
Undecaprenyl diphosphate synthase | Farnesyl diphosphate + 8 Isopentenyl diphosphate → 8 Diphosphate + Undecaprenyl diphosphate | cytosol | 2.5.1, 2.5.1.31, 2.5.1. | - | -